Lactobacillus helveticus ATCC 10386 (Tjmoutinho/Lactobacillus): Thiamine metabolism
Organism: Lactobacillus helveticus
6 reactions and 7 genes.
The model file names no subsystems; reactions are grouped by the subsystem or pathway that their identifiers have in BiGG, VMH, KEGG or MetaCyc, so a group may be only a fragment of its pathway.

1. ATP:thiamine diphosphotransferase, EC 2.7.6.2
   ATP + Thiamin <-> AMP + TPP + H+  (cytosol)
   Genes: 1587_._20_._peg_._1284

2. ATP:thiamin-phosphate phosphotransferase, EC 2.7.4.16
   ATP + H+ + Thiamine phosphate <-> ADP + TPP  (cytosol)
   Genes: 1587_._20_._peg_._1167

3. Thiamin hydrolase, EC 3.5.99.2
   H2O + Thiamin -> H+ + Toxopyrimidine + 4-Methyl-5--2-hydroxyethyl-thiazole  (cytosol)
   Genes: 1587_._20_._peg_._1859

4. ATP:4-amino-5-hydroxymethyl-2-methylpyrimidine 5-phosphotransferase, EC 2.7.1.49
   ATP + Toxopyrimidine <-> ADP + H+ + 4-Amino-5-phosphomethyl-2-methylpyrimidine  (cytosol)
   Genes: 1587_._20_._peg_._1797

5. ATP:4-amino-2-methyl-5-phosphomethylpyrimidine phosphotransferase, EC 2.7.4.7
   ATP + H+ + 4-Amino-5-phosphomethyl-2-methylpyrimidine <-> ADP + 4-Amino-2-methyl-5-diphosphomethylpyrimidine  (cytosol)
   Genes: 1587_._20_._peg_._1797

6. 1-Deoxy-D-xylulose-5-phosphate pyruvate-lyase (carboxylating), EC 2.2.1.7
   Pyruvate + H+ + Glyceraldehyde3-phosphate -> CO2 + 1-deoxy-D-xylulose5-phosphate  (cytosol)
   Genes: 1587_._20_._peg_._359 or 1587_._20_._peg_._360 or 1587_._20_._peg_._361

Genes: 1587_._20_._peg_._1797, 1587_._20_._peg_._1284, 1587_._20_._peg_._1859, 1587_._20_._peg_._359, 1587_._20_._peg_._360, 1587_._20_._peg_._361, 1587_._20_._peg_._1167